Novobiocin biosynthesis in Belliella baltica (strain DSM 15883 / CIP 108006 / LMG 21964 / BA134)
Subsystem of Path2Models BMID000000142667, a genome-scale metabolic model of Belliella baltica (strain DSM 15883 / CIP 108006 / LMG 21964 / BA134). It holds 2 reactions and 3 genes.
The model assigns no subsystems; reactions are grouped by the KEGG pathway of their KEGG reaction, so a group may be only a fragment of its pathway. Arrows are two-way because the pipeline did not curate directions.

1. L-tyrosine:2-oxoglutarate aminotransferase, EC 2.6.1.1, 2.6.1.5, 2.6.1.57, 2.6.1.9
   2-oxoglutarate + L-tyrosine zwitterion <-> 3-(4-hydroxyphenyl)pyruvate + L-glutamate  (intracellular)
   Genes: Belba_3871 or Belba_2222

2. Prephenate:NAD+ oxidoreductase(decarboxylating), EC 1.3.1.12, 1.3.1.43, 1.3.1.52
   prephenate + NAD(+) <-> NADH(2-) + CO(2) + 3-(4-hydroxyphenyl)pyruvate  (intracellular)
   Genes: Belba_2281

Genes: Belba_3871, Belba_2222, Belba_2281